A KEGG organism pathway
Organism: Bacillus subtilis PY79 (Prokaryotes > Bacteria > Bacilli > Bacillus)
The steps and any description are KEGG's general ones. This genome's genes are matched to them by orthology.
Only part of this genome's gene assignments is listed here.

Reaction sequence 1 (genes listed for only part of it)
(1) Prephenate => 3-[(4R)-4-Hydroxycyclohexa-1,5-dien-1-yl]-2-oxopropanoate. Prephenate <=> 3-[(4R)-4-Hydroxycyclohexa-1,5-dien-1-yl]-2-oxopropanoate + CO2 (R10934, EC 4.1.1.100). Catalysed by prephenate decarboxylase: U712_19020.
(2) 3-[(4R)-4-Hydroxycyclohexa-1,5-dien-1-yl]-2-oxopropanoate <=> 3-[(1E,4R)-4-Hydroxycyclohex-2-en-1-ylidene]-2-oxopropanoate (R11065, EC 5.3.3.19). Catalysed by 3-[(4R)-4-hydroxycyclohexa-1,5-dien-1-yl]-2-oxopropanoate isomerase: U712_19015.
(3) 3-[(1E,4R)-4-Hydroxycyclohex-2-en-1-ylidene]-2-oxopropanoate => (3E)-3-[(1R,5R,6S)-5-Hydroxy-7-oxabicyclo[4.1.0]heptan-2-ylidene]-2-oxopropanoate. Reaction R11066.
(4) (3E)-3-[(1R,5R,6S)-5-Hydroxy-7-oxabicyclo[4.1.0]heptan-2-ylidene]-2-oxopropanoate => 3-[(1R,2S,5R,6S)-5-Hydroxy-7-oxabicyclo[4.1.0]heptan-2-yl]-2-oxopropanoate. (3E)-3-[(1R,5R,6S)-5-Hydroxy-7-oxabicyclo[4.1.0]heptan-2-ylidene]-2-oxopropanoate + NADH + H+ <=> 3-[(1R,2S,5R,6S)-5-Hydroxy-7-oxabicyclo[4.1.0]heptan-2-yl]-2-oxopropanoate + NAD+ (R11067). Catalysed by bacilysin biosynthesis oxidoreductase BacG: U712_18990.
(5) 3-[(1R,2S,5R,6S)-5-Hydroxy-7-oxabicyclo[4.1.0]heptan-2-yl]-2-oxopropanoate => L-Dihydroanticapsin. 3-[(1R,2S,5R,6S)-5-Hydroxy-7-oxabicyclo[4.1.0]heptan-2-yl]-2-oxopropanoate + L-Phenylalanine <=> L-Dihydroanticapsin + Phenylpyruvate (R11068). Catalysed by bacilysin biosynthesis transaminase BacF: U712_18995.
(6) L-Dihydroanticapsin => L-Anticapsin. L-Dihydroanticapsin + NAD+ <=> L-Anticapsin + NADH + H+ (R10917, EC 1.1.1.385). Catalysed by dihydroanticapsin dehydrogenase: U712_19010.
(7) L-Anticapsin => Bacilysin. L-Anticapsin + L-Alanine + ATP <=> Bacilysin + Orthophosphate + ADP (R11064, EC 6.3.2.49). Catalysed by L-alanine-L-anticapsin ligase: U712_19005.

Reaction sequence 2
(1) D-Glucose 6-phosphate => 3-Dehydro-D-glucose 6-phosphate. D-Glucose 6-phosphate + NAD+ <=> 3-Dehydro-D-glucose 6-phosphate + NADH + H+ (R10519, EC 1.1.1.361). Catalysed by glucose-6-phosphate 3-dehydrogenase: U712_05380.
(2) 3-Dehydro-D-glucose 6-phosphate => Kanosamine 6-phosphate. Kanosamine 6-phosphate + 2-Oxoglutarate <=> 3-Dehydro-D-glucose 6-phosphate + L-Glutamate (R10698, EC 2.6.1.104). Catalysed by 3-dehydro-glucose-6-phosphate---glutamate transaminase: U712_05390.
(3) Kanosamine 6-phosphate => Kanosamine. Kanosamine 6-phosphate + H2O <=> Kanosamine + Orthophosphate (R10547, EC 3.1.3.92). Catalysed by kanosamine-6-phosphate phosphatase: U712_05385.

Name of this pathway: Biosynthesis of various antibiotics - Bacillus subtilis PY79
KEGG pathway bsp00998
Class: Metabolism > Biosynthesis of other secondary metabolites

Modules complete in this genome
Kanosamine biosynthesis, glucose-6P => kanosamine (M00877)
Bacilysin biosynthesis, prephenate => bacilysin (M00787)
